Biosynthesis of cofactors - Borrelia hermsii DAH
KEGG pathway bhr01240
Organism: Borrelia hermsii DAH (Prokaryotes > Bacteria > Spirochaetota > Borrelia)
The steps and any description are KEGG's general ones. This genome's genes are matched to them by orthology.
Class: Pathway map

## Pyrimidine ribonucleotide biosynthesis, UMP => UDP/UTP,CDP/CTP (module M00052, complete in this genome)
Step 1: UMP <=> UDP. ATP + UMP <=> ADP + UDP (R00158, EC 2.7.4.22). Catalysed by uridylate kinase: BH0571.
Step 2: UDP <=> UTP. ATP + UDP <=> ADP + UTP (R00156, EC 2.7.4.6). Catalysed by nucleoside-diphosphate kinase: BH0463.
Step 3: UTP => CTP. ATP + UTP + Ammonia <=> ADP + Orthophosphate + CTP (R00571, EC 6.3.4.2). Catalysed by CTP synthase: BH0575. Alternatively: ATP + UTP + L-Glutamine + H2O <=> ADP + Orthophosphate + CTP + L-Glutamate (R00573, EC 6.3.4.2). Catalysed by CTP synthase: BH0575.
Step 4: CTP <=> CDP. ATP + CDP <=> ADP + CTP (R00570, EC 2.7.4.6). Catalysed by nucleoside-diphosphate kinase: BH0463.

## Coenzyme A biosynthesis, pantothenate => CoA (module M00120, complete in this genome)
Step 1: Pantothenate => D-4'-Phosphopantothenate. ATP + Pantothenate <=> ADP + D-4'-Phosphopantothenate (R03018, EC 2.7.1.33). Catalysed by type III pantothenate kinase: BH0527.
Step 2: D-4'-Phosphopantothenate => (R)-4'-Phosphopantothenoyl-L-cysteine. CTP + D-4'-Phosphopantothenate + L-Cysteine <=> CMP + Diphosphate + (R)-4'-Phosphopantothenoyl-L-cysteine (R04231, EC 6.3.2.5). Catalysed by phosphopantothenoylcysteine decarboxylase / phosphopantothenate---cysteine ligase: BH0812.
Step 3: (R)-4'-Phosphopantothenoyl-L-cysteine => Pantetheine 4'-phosphate. (R)-4'-Phosphopantothenoyl-L-cysteine <=> Pantetheine 4'-phosphate + CO2 (R03269, EC 4.1.1.36). Catalysed by phosphopantothenoylcysteine decarboxylase / phosphopantothenate---cysteine ligase: BH0812.
Step 4: Pantetheine 4'-phosphate => Dephospho-CoA. ATP + Pantetheine 4'-phosphate <=> Diphosphate + Dephospho-CoA (R03035, EC 2.7.7.3). Catalysed by pantetheine-phosphate adenylyltransferase: BH0702.
Step 5: Dephospho-CoA => CoA. ATP + Dephospho-CoA <=> ADP + CoA (R00130, EC 2.7.1.24). Catalysed by dephospho-CoA kinase: BH0547.

## Adenine ribonucleotide biosynthesis, IMP => ADP,ATP (module M00049, complete in this genome)
Step 1: IMP => N6-(1,2-Dicarboxyethyl)-AMP. GTP + IMP + L-Aspartate <=> GDP + Orthophosphate + N6-(1,2-Dicarboxyethyl)-AMP (R01135, EC 6.3.4.4). Catalysed by adenylosuccinate synthase: BH0421B.
Step 2: N6-(1,2-Dicarboxyethyl)-AMP => AMP. N6-(1,2-Dicarboxyethyl)-AMP <=> Fumarate + AMP (R01083, EC 4.3.2.2). Catalysed by adenylosuccinate lyase: BH0421C.
Step 3: AMP => ADP. ATP + AMP <=> 2 ADP (R00127, EC 2.7.4.3). Catalysed by adenylate kinase: BH0417.
Step 4: ADP => ATP. ATP + NDP <=> ADP + Nucleoside triphosphate (R00331, EC 2.7.4.6). Catalysed by nucleoside-diphosphate kinase: BH0463.

## C1-unit interconversion, prokaryotes (module M00140, partly present)
Step 1: Tetrahydrofolate => 5,10-Methylenetetrahydrofolate. 5,10-Methylenetetrahydrofolate + Glycine + H2O <=> Tetrahydrofolate + L-Serine (R00945, EC 2.1.2.1). Catalysed by glycine hydroxymethyltransferase: BH0601.
Step 2: 5,10-Methylenetetrahydrofolate <=> 5,10-Methenyltetrahydrofolate. 5,10-Methylenetetrahydrofolate + NADP+ <=> 5,10-Methenyltetrahydrofolate + NADPH (R01220, EC 1.5.1.5). Catalysed by methylenetetrahydrofolate dehydrogenase (NADP+) / methenyltetrahydrofolate cyclohydrolase: BH0026.
Step 3: 5,10-Methenyltetrahydrofolate <=> 10-Formyltetrahydrofolate. 5,10-Methenyltetrahydrofolate + H2O <=> 10-Formyltetrahydrofolate + H+ (R01655, EC 3.5.4.9). Catalysed by methylenetetrahydrofolate dehydrogenase (NADP+) / methenyltetrahydrofolate cyclohydrolase: BH0026.
Step 4: 10-Formyltetrahydrofolate => Tetrahydrofolate. Reaction R00943. No gene is listed for this step.

## Further reactions
  L-Glutamate => L-Glutamyl-tRNA(Glu). tRNA(Glu) + L-Glutamate + ATP <=> L-Glutamyl-tRNA(Glu) + Diphosphate + AMP (R05578, EC 6.1.1.17). Catalysed by glutamyl-tRNA synthetase: BH0372.
  Nicotinate D-ribonucleotide => Deamino-NAD+. ATP + Nicotinate D-ribonucleotide <=> Diphosphate + Deamino-NAD+ (R03005, EC 2.7.7.18). Catalysed by nicotinate-nucleotide adenylyltransferase: BH0782.
  Deamino-NAD+ => NAD+. ATP + Deamino-NAD+ + L-Glutamine + H2O <=> AMP + Diphosphate + NAD+ + L-Glutamate (R00257, EC 6.3.5.1). Catalysed by NAD+ synthase (glutamine-hydrolysing): BH0522.
  D-Fructose 6-phosphate => D-Mannose 6-phosphate. D-Mannose 6-phosphate <=> D-Fructose 6-phosphate (R00772, EC 5.3.1.8). Catalysed by mannose-6-phosphate isomerase: BH0407.
  D-Glucose 1-phosphate => UDP-glucose. UTP + D-Glucose 1-phosphate <=> Diphosphate + UDP-glucose (R00289, EC 2.7.7.9). Catalysed by UTP--glucose-1-phosphate uridylyltransferase: BH0003, BH0207.
  NAD+ => NADP+. ATP + NAD+ <=> ADP + NADP+ (R00104, EC 2.7.1.23). Catalysed by NAD+ kinase: BH0311.
  UDP-glucuronate <=> UDP-D-galacturonate (R01385, EC 5.1.3.6). Catalysed by UDP-glucuronate 4-epimerase: BH0444.
  Pyridoxal <=> Pyridoxal phosphate. ATP + Pyridoxal <=> ADP + Pyridoxal phosphate (R00174, EC 2.7.1.35). Catalysed by pyridoxine kinase: BH0768.
  L-Methionine => S-Adenosyl-L-methionine. Orthophosphate + Diphosphate + S-Adenosyl-L-methionine <=> ATP + L-Methionine + H2O (R00177, EC 2.5.1.6). Catalysed by S-adenosylmethionine synthetase: BH0376.
  Nicotinate => Nicotinate D-ribonucleotide. Nicotinate D-ribonucleotide + Diphosphate + ADP + Orthophosphate <=> Nicotinate + 5-Phospho-alpha-D-ribose 1-diphosphate + ATP + H2O + H+ (R01724, EC 6.3.4.21). Catalysed by nicotinate phosphoribosyltransferase: BH0635.
  Pyridoxine <=> Pyridoxine phosphate. ATP + Pyridoxine <=> ADP + Pyridoxine phosphate (R01909, EC 2.7.1.35). Catalysed by pyridoxine kinase: BH0768.

## Modules complete in this genome
  Adenine ribonucleotide biosynthesis, IMP => ADP,ATP (M00049)
  Pyrimidine ribonucleotide biosynthesis, UMP => UDP/UTP,CDP/CTP (M00052)
  Coenzyme A biosynthesis, pantothenate => CoA (M00120)
